Pathogenic Escherichia coli infection - Enterobacter sp. AN-K1
KEGG pathway enk05130
Organism: Enterobacter sp. AN-K1 (Prokaryotes > Bacteria > Enterobacteria > Enterobacter)
Derived from the reference map by orthology, which does not show that the pathway is active here.
Class: Human Diseases > Infectious disease: bacterial

[Genes]
  gap (LOC22_00955): type I glyceraldehyde-3-phosphate dehydrogenase [K00134; EC 1.2.1.12]
  gapA (LOC22_19305): glyceraldehyde-3-phosphate dehydrogenase [K00134; EC 1.2.1.12]
